One subsystem of blankName (saracardoso/Metabolic_Models), a genome-scale metabolic model of Homo sapiens: 20 reactions and 15 genes.

1. MAR02190, EC 2.3.1.199
   H+ + malonyl-CoA + palmitoyl-CoA => 3-oxooctadecanoyl-CoA + CO2 + CoA  (cytosol)
   Genes: ELOVL5 or ELOVL1 or ELOVL4 or ELOVL3 or ELOVL7 or ELOVL6 or ELOVL2
   Evidence: PMID 16564093, 19505953, 17583696, 12032166, 11567032
   KEGG R07758; MetaNetX MNXR124433

2. MAR02191, EC 1.1.1.330
   3-oxooctadecanoyl-CoA + H+ + NADPH => 3-hydroxyoctadecanoyl-CoA + NADP+  (cytosol)
   Genes: HSD17B12
   Evidence: PMID 10479480, 12482854
   Rhea 35301, 35299; KEGG R07759; MetaNetX MNXR103465

3. MAR02193, EC 4.2.1.134
   3-hydroxyoctadecanoyl-CoA => (2E)-octadecenoyl-CoA + H2O  (cytosol)
   Genes: HACD3 or HIGD2A or HACD1 or HACD4 or HACD2
   Evidence: PMID 16564093, 4379659
   Rhea 35348, 35347; KEGG R07760

4. MAR02194, EC 1.3.1.93
   (2E)-octadecenoyl-CoA + H+ + NADPH => NADP+ + stearoyl-CoA  (cytosol)
   Genes: TECR or TECRL
   Evidence: PMID 12482854, 10479480
   KEGG R07761; MetaNetX MNXR97895

5. MAR02201, EC 2.3.1.199
   H+ + malonyl-CoA + stearoyl-CoA => 3-oxoeicosanoyl-CoA + CO2 + CoA  (cytosol)
   Genes: ELOVL5 or ELOVL1 or ELOVL4 or ELOVL3 or ELOVL7 or ELOVL6 or ELOVL2
   Evidence: PMID 10479480
   MetaNetX MNXR103450

6. MAR02202, EC 1.1.1.330
   3-oxoeicosanoyl-CoA + H+ + NADPH => 3-hydroxyeicosanoyl-CoA + NADP+  (cytosol)
   Genes: HSD17B12
   Evidence: PMID 10479480
   MetaNetX MNXR103451

7. MAR02203, EC 4.2.1.134
   3-hydroxyeicosanoyl-CoA => (2E)-eicosenoyl-CoA + H2O  (cytosol)
   Genes: HACD3 or HIGD2A or HACD1 or HACD4 or HACD2
   Evidence: PMID 10479480
   MetaNetX MNXR103452

8. MAR02204, EC 1.3.1.93
   (2E)-eicosenoyl-CoA + H+ + NADPH => eicosanoyl-CoA + NADP+  (cytosol)
   Genes: TECR or TECRL
   Evidence: PMID 10479480
   Rhea 39180, 39179; MetaNetX MNXR103453

9. MAR02205, EC 2.3.1.199
   eicosanoyl-CoA + H+ + malonyl-CoA => 3-oxodocosanoyl-CoA + CO2 + CoA  (cytosol)
   Genes: ELOVL5 or ELOVL1 or ELOVL4 or ELOVL3 or ELOVL7 or ELOVL6 or ELOVL2
   Evidence: PMID 10479480, 19826053
   Rhea 35328, 35327; MetaNetX MNXR103454

10. MAR02208, EC 1.1.1.330
   3-oxodocosanoyl-CoA + H+ + NADPH => 3-hydroxydocosanoyl-CoA + NADP+  (cytosol)
   Genes: HSD17B12
   Evidence: PMID 10479480
   Rhea 35345, 35343; MetaNetX MNXR103455

11. MAR02209, EC 4.2.1.134
   3-hydroxydocosanoyl-CoA => (2E)-docosenoyl-CoA + H2O  (cytosol)
   Genes: HACD3 or HIGD2A or HACD1 or HACD4 or HACD2
   Evidence: PMID 10479480
   MetaNetX MNXR103456

12. MAR02210, EC 1.3.1.93
   (2E)-docosenoyl-CoA + H+ + NADPH => docosanoyl-CoA + NADP+  (cytosol)
   Genes: TECR or TECRL
   Evidence: PMID 10479480
   Rhea 39192, 39191; MetaNetX MNXR103457

13. MAR02211, EC 2.3.1.199
   docosanoyl-CoA + H+ + malonyl-CoA => 3-oxotetracosanoyl-CoA + CO2 + CoA  (cytosol)
   Genes: ELOVL5 or ELOVL1 or ELOVL4 or ELOVL3 or ELOVL7 or ELOVL6 or ELOVL2
   Evidence: PMID 10479480
   Rhea 36508, 36507; MetaNetX MNXR103458

14. MAR02212, EC 1.1.1.330
   3-oxotetracosanoyl-CoA + H+ + NADPH => 3-hydroxytetracosanoyl-CoA + NADP+  (cytosol)
   Genes: HSD17B12
   Evidence: PMID 10479480
   MetaNetX MNXR103459

15. MAR02213, EC 4.2.1.134
   3-hydroxytetracosanoyl-CoA => (2E)-tetracosenoyl-CoA + H2O  (cytosol)
   Genes: HACD3 or HIGD2A or HACD1 or HACD4 or HACD2
   Evidence: PMID 10479480
   MetaNetX MNXR103460

16. MAR02214, EC 1.3.1.93
   (2E)-tetracosenoyl-CoA + H+ + NADPH => NADP+ + tetracosanoyl-CoA  (cytosol)
   Genes: TECR or TECRL
   Evidence: PMID 10479480
   Rhea 39204, 39203; MetaNetX MNXR103461

17. MAR02215, EC 2.3.1.199
   H+ + malonyl-CoA + tetracosanoyl-CoA => 3-oxohexacosanoyl-CoA + CO2 + CoA  (cytosol)
   Genes: ELOVL5 or ELOVL1 or ELOVL4 or ELOVL3 or ELOVL7 or ELOVL6 or ELOVL2
   Evidence: PMID 18728184, 16036915
   Rhea 36516, 36515

18. MAR02217, EC 1.1.1.330
   3-oxohexacosanoyl-CoA + H+ + NADPH => 3-hydroxyhexacosanoyl-CoA + NADP+  (cytosol)
   Genes: HSD17B12

19. MAR02218, EC 4.2.1.134
   3-hydroxyhexacosanoyl-CoA => (2E)-hexacosenoyl-CoA + H2O  (cytosol)
   Genes: HACD3 or HIGD2A or HACD1 or HACD4 or HACD2

20. MAR02219, EC 1.3.1.93
   (2E)-hexacosenoyl-CoA + H+ + NADPH => hexacosanoyl-CoA + NADP+  (cytosol)
   Genes: TECR or TECRL
   Rhea 39216, 39215

Genes: ELOVL5, ELOVL1, ELOVL4, ELOVL3, ELOVL7, ELOVL6, ELOVL2, HSD17B12, HACD3, HIGD2A, HACD1, HACD4, HACD2, TECR, TECRL

Subsystem: Fatty acid elongation (even-chain)